One subsystem of EMBL GEMs Marmoricola scoriae DSM 22127, a genome-scale metabolic model of Marmoricola scoriae DSM 22127: 5 reactions and 6 genes.
The model file names no subsystems; reactions are grouped by the subsystem or pathway that their identifiers have in BiGG, VMH, KEGG or MetaCyc, so a group may be only a fragment of its pathway.

1. L-alanine dehydrogenase, EC 1.4.1.1
   L-Alanine + H2O + Nicotinamide adenine dinucleotide → H+ + Nicotinamide adenine dinucleotide - reduced + Ammonium + Pyruvate  (cytosol)
   Genes: WP_091733932.1

2. Carboxyspermidine dehydrogenase, EC 1.5.1.43
   L-Aspartate 4-semialdehyde + H+ + Nicotinamide adenine dinucleotide phosphate - reduced + Putrescine → H2O + Nicotinamide adenine dinucleotide phosphate + Carboxyspermidine  (cytosol)
   Genes: WP_091727352.1

3. Carboxynorspermidine decarboxylase, EC 4.1.1.96
   H+ + Carboxyspermidine → CO2 + Spermidine  (cytosol)

4. Pyridoxal-5-phosphate synthase
   Glyceraldehyde 3-phosphate + L-Glutamine + Alpha-D-Ribose 5-phosphate → L-Glutamate + H+ + 3 H2O + Phosphate + Pyridoxal 5'-phosphate  (cytosol)
   Genes: WP_091726155.1 and WP_091726158.1

5. Ornithine transacetylase, EC 2.3.1.35
   N2-Acetyl-L-ornithine + L-Glutamate ⇌ N-Acetyl-L-glutamate + Ornithine  (cytosol)
   Genes: WP_091727159.1 or WP_091729248.1

Genes: WP_091733932.1, WP_091727352.1, WP_091727159.1, WP_091729248.1, WP_091726155.1, WP_091726158.1

Subsystem: Amino Acid Metabolism